PWY-8440 in Serinicoccus marinus
Subsystem of Serinicoccus-marinus (paromita98/RECONSTRUCTION-OF-GENOME-SCALE-METABOLIC-MODEL), a genome-scale metabolic model of Serinicoccus marinus. It holds 12 reactions and 3 genes.

1. Adenosine:phosphate alpha-D-ribosyltransferase, EC 2.4.2.1
   Phosphate + Adenosine ⇌ Adenine + Ribose 1-phosphate  (cytosol)
   Genes: NZ_CP043808_1_244614_243925

2. Deoxyadenosine:orthophosphate ribosyltransferase, EC 2.4.2.1
   Phosphate + Deoxyadenosine ⇌ Adenine + deoxyribose-1-phosphate  (cytosol)
   Genes: NZ_CP043808_1_244614_243925

3. Deoxyguanosine:orthophosphate ribosyltransferase, EC 2.4.2.2, 2.4.2.4
   Phosphate + Deoxyguanosine ⇌ Guanine + deoxyribose-1-phosphate  (cytosol)
   Genes: NZ_CP043808_1_2293569_2292340 or NZ_CP043808_1_244614_243925

4. guanosine:phosphate alpha-D-ribosyltransferase, EC 2.4.2.1
   Phosphate + Guanosine ⇌ Ribose 1-phosphate + Guanine  (cytosol)
   Genes: NZ_CP043808_1_244614_243925

5. inosine:phosphate alpha-D-ribosyltransferase, EC 2.4.2.1
   Phosphate + Inosine ⇌ Ribose 1-phosphate + HYXN  (cytosol)
   Genes: NZ_CP043808_1_244614_243925

6. Deoxyinosine:orthophosphate ribosyltransferase, EC 2.4.2.2, 2.4.2.4
   Phosphate + Deoxyinosine ⇌ HYXN + deoxyribose-1-phosphate  (cytosol)
   Genes: NZ_CP043808_1_2293569_2292340 or NZ_CP043808_1_244614_243925

7. deoxyuridine:orthophosphate 2-deoxy-D-ribosyltransferase, EC 2.4.2.2, 2.4.2.4
   Phosphate + Deoxyuridine ⇌ Uracil + deoxyribose-1-phosphate  (cytosol)
   Genes: NZ_CP043808_1_2293569_2292340 or NZ_CP043808_1_244614_243925

8. purine-nucleoside:phosphate ribosyltransferase, EC 2.4.2.1
   Phosphate + Nebularine ⇌ Ribose 1-phosphate + Purine  (cytosol)
   Genes: NZ_CP043808_1_244614_243925

9. L-Fuculose-1-phosphate lactaldehyde-lyase, EC 4.1.2.17
   L-Fuculose1-phosphate ⇌ Glycerone-phosphate + L-Lactaldehyde  (cytosol)
   Genes: NZ_CP043808_1_3232297_3233499

10. N-Ribosylnicotinamide:orthophosphate ribosyltransferase, EC 2.4.2.1
   Phosphate + N-Ribosylnicotinamide → H+ + Nicotinamide + Ribose 1-phosphate  (cytosol)
   Genes: NZ_CP043808_1_244614_243925

11. Nicotinate D-ribonucleoside:orthophosphate ribosyltransferase, EC 2.4.2.1
   Phosphate + Nicotinate D-ribonucleoside → H+ + Ribose 1-phosphate + Niacin  (cytosol)
   Genes: NZ_CP043808_1_244614_243925

12. Xanthosine:orthophosphate ribosyltransferase, EC 2.4.2.1
   Phosphate + Xanthosine → Ribose 1-phosphate + XAN  (cytosol)
   Genes: NZ_CP043808_1_244614_243925